AGORA2 Escherichia coli O104 H4 str Ec11 9450: Glycine, serine, alanine, and threonine metabolism
Organism: Escherichia coli O104 H4 str Ec11 9450
23 reactions and 44 genes.

1. Aminoacetone:Oxygen Oxidoreductase (Deaminating) (Flavin-Containing) (AACTOOR), EC 1.4.3.21, 1.4.3.4, 1.4.3.6
   ammonioacetone + H2O + O2 -> Hydrogen peroxide + methylglyoxal + Ammonium  (cytosol)
   Genes: MO3_RS23940

2. O3-Acetyl-L-serine acetate-lyase (adding 3,4-dihydroxypyridin-1-yl) (ALSAR)
   3,4-Dihydroxypyridine + O-Acetyl-L-serine <-> 3-(3,4-Dihydroxypyridin-1-yl)-L-alanine + Acetate + 2 H+  (cytosol)
   Genes: MO3_RS19850 or WP_001034031.1

3. aspartate kinase, irreversible (ASPKi)
   L-aspartate + ATP -> 4-Phospho-L-aspartate + ADP  (cytosol)
   Genes: 1240758.3.3132.peg or 1240758.3.3214.peg or 1240758.3.3676.peg

4. aspartate-semialdehyde dehydrogenase (ASAD), EC 1.2.1.11
   L-Aspartate 4-semialdehyde + NADP+ + phosphate <-> 4-Phospho-L-aspartate + H+ + NADPH  (cytosol)
   Genes: 1240758.3.1265_2.peg or 1240758.3.2492_2.peg

5. choline dehydrogenase (CHOLD), EC 1.1.1.-, 1.1.1.1
   Choline + NAD+ -> betaine aldehyde + H+ + NADH  (cytosol)
   Genes: MO3_RS05945 or (MO3_RS23530 or WP_001386983.1 or MO3_RS05850 or WP_000061766.1 or WP_000737352.1 or MO3_RS10225 or MO3_RS00665 or MO3_RS28345 or MO3_RS08095 or MO3_RS11925)

6. betaine-aldehyde dehydrogenase (BETALDHx), EC 1.2.1.8
   betaine aldehyde + H2O + NAD+ -> glycine betaine + 2 H+ + NADH  (cytosol)
   Genes: MO3_RS05940

7. betaine-aldehyde dehydrogenase (BETALDHy), EC 1.2.1.8
   betaine aldehyde + H2O + NADP+ -> glycine betaine + 2 H+ + NADPH  (cytosol)
   Genes: MO3_RS05940

8. homoserine dehydrogenase (NADH) (HSDx), EC 1.1.1.3
   L-homoserine + NAD+ <-> L-Aspartate 4-semialdehyde + H+ + NADH  (cytosol)
   Genes: 1240758.3.3132_1.peg or 1240758.3.3676_1.peg

9. homoserine dehydrogenase (NADPH) (HSDy), EC 1.1.1.3
   L-homoserine + NADP+ <-> L-Aspartate 4-semialdehyde + H+ + NADPH  (cytosol)
   Genes: 1240758.3.3132.peg or 1240758.3.3676.peg

10. homoserine kinase (HSK), EC 2.7.1.39
   ATP + L-homoserine -> ADP + H+ + O-phosphonato-L-homoserine(2-)  (cytosol)
   Genes: 1240758.3.3677_6.peg

11. Threonine Synthase (THRS), EC 4.2.3.1
   H2O + O-phosphonato-L-homoserine(2-) -> phosphate + L-threonine  (cytosol)
   Genes: 1240758.3.3678.peg

12. Threonine aldolase (THRAi)
   L-threonine -> Acetaldehyde + Glycine  (cytosol)
   Genes: 1240758.3.4604.peg

13. glycine-cleavage complex (GCCa), EC 1.4.4.2
   Glycine + H+ + Lipoylprotein -> S-Aminomethyldihydrolipoylprotein + CO2  (cytosol)
   Genes: MO3_RS15745

14. glycine cleavage complex (GCCb), EC 2.1.2.10
   S-Aminomethyldihydrolipoylprotein + 5,6,7,8-Tetrahydrofolate -> Dihydrolipolprotein + 5,10-Methylenetetrahydrofolate + Ammonium  (cytosol)
   Genes: (MO3_RS15740 and MO3_RS15735) or (MO3_RS17675 or WP_000173474.1 or WP_001028614.1)

15. glycine-cleavage complex (GCCc), EC 1.8.1.4
   Dihydrolipolprotein + NAD+ -> H+ + Lipoylprotein + NADH  (cytosol)
   Genes: MO3_RS06895 or (MO3_RS15740 and MO3_RS15745) or (unknown gene and MO3_RS15740 and unknown gene)

16. Glycine Hydroxymethyltransferase, Reversible (GHMT2r), EC 2.1.2.1
   L-serine + 5,6,7,8-Tetrahydrofolate <-> Glycine + H2O + 5,10-Methylenetetrahydrofolate  (cytosol)
   Genes: 1240758.3.1501.peg

17. glycine C-acetyltransferase (GLYAT), EC 2.3.1.29
   Acetyl-CoA + Glycine <-> L-2-amino-3-oxobutanoic acid + CoA  (cytosol)
   Genes: 1240758.3.2044_5.peg or 1240758.3.2734_4.peg

18. L-threonine dehydrogenase (THRD), EC 1.1.1.103
   NAD+ + L-threonine -> L-2-amino-3-oxobutanoic acid + H+ + NADH  (cytosol)
   Genes: 1240758.3.2733.peg

19. L-Threonine Deaminase (THRD_L), EC 4.3.1.19
   L-threonine -> 2-Oxobutanoate + Ammonium  (cytosol)
   Genes: 1240758.3.2186_2.peg or 1240758.3.2953_3.peg

20. O-carbamoyl-L-serine ammonia-lyase (decarboxylating; pyruvate-forming) (OCSERAL)
   H2O + H+ + O-Carbamoyl-L-serine <-> CO2 + 2 Ammonium + Pyruvate  (cytosol)
   Genes: WP_000626410.1

21. Phosphoserine Transaminase (PSERT), EC 2.6.1.52
   3-phosphonatooxypyruvate(3-) + L-glutamate -> 2-Oxoglutarate + O-Phospho-L-serine  (cytosol)
   Genes: 1240758.3.4641_2.peg

22. Phosphoserine Phosphatase (L-Serine) (PSP_L), EC 3.1.3.3
   H2O + O-Phospho-L-serine -> phosphate + L-serine  (cytosol)
   Genes: 1240758.3.1511_6.peg or 1240758.3.3659_4.peg

23. d_Serine deaminase (SERD_D), EC 4.3.1.18
   D-serine -> Ammonium + Pyruvate  (cytosol)
   Genes: WP_000426433.1 or MO3_RS18295

Genes: MO3_RS23940, MO3_RS19850, WP_001034031.1, 1240758.3.1265_2.peg, 1240758.3.2492_2.peg, 1240758.3.3132.peg, 1240758.3.3214.peg, 1240758.3.3676.peg, MO3_RS05940, MO3_RS05945, MO3_RS23530, WP_001386983.1, MO3_RS05850, WP_000061766.1, WP_000737352.1, MO3_RS10225, MO3_RS00665, MO3_RS28345, MO3_RS08095, MO3_RS11925, MO3_RS15745, MO3_RS15740, MO3_RS15735, MO3_RS17675, WP_000173474.1, WP_001028614.1, MO3_RS06895, 1240758.3.1501.peg, 1240758.3.2044_5.peg, 1240758.3.2734_4.peg, 1240758.3.3132_1.peg, 1240758.3.3676_1.peg, 1240758.3.3677_6.peg, WP_000626410.1, 1240758.3.4641_2.peg, 1240758.3.1511_6.peg, 1240758.3.3659_4.peg, WP_000426433.1, MO3_RS18295, 1240758.3.4604.peg, 1240758.3.2733.peg, 1240758.3.2186_2.peg, 1240758.3.2953_3.peg, 1240758.3.3678.peg